Glycerophospholipid metabolism in Beutenbergia cavernae (strain ATCC BAA-8 / DSM 12333 / NBRC 16432)
Subsystem of Path2Models BMID000000141487, a genome-scale metabolic model of Beutenbergia cavernae (strain ATCC BAA-8 / DSM 12333 / NBRC 16432). It holds 14 reactions and 25 genes.
The model assigns no subsystems; reactions are grouped by the KEGG pathway of their KEGG reaction, so a group may be only a fragment of its pathway. Arrows are two-way because the pipeline did not curate directions.

reaction | equation | compartment | EC | gene rule | PMID
sn-Glycero-3-phosphoethanolamine glycerophosphohydrolase | H2O + sn-glycero-3-phosphoethanolamine zwitterion ⇌ H(+) + ethanolamine + sn-glycerol 3-phosphate(2-) | intracellular | 3.1.4.2, 3.1.4.46 | Bcav_0683 or Bcav_0893 or Bcav_1217 or Bcav_1509 or Bcav_1636 or Bcav_2653 or Bcav_2746 or Bcav_2842 | -
sn-Glycerol-3-phosphate:NAD+ 2-oxidoreductase | H(+) + NADH(2-) + glycerone phosphate ⇌ sn-glycerol 3-phosphate(2-) + NAD(+) | intracellular | 1.1.1.261, 1.1.1.8, 1.1.1.94 | Bcav_1590 | -
sn-Glycerol-3-phosphate:NADP+ 2-oxidoreductase | H(+) + NADPH + glycerone phosphate ⇌ NADP(+) + sn-glycerol 3-phosphate(2-) | intracellular | 1.1.1.261, 1.1.1.94 | Bcav_1590 or MetaCyc_GI1Z_1612_MONOMER | -
sn-Glycerol-3-phosphate:(acceptor) 2-oxidoreductase | H(+) + sn-glycerol 3-phosphate(2-) + FAD ⇌ H(+) + FADH2 + glycerone phosphate | intracellular | 1.1.5.3, 1.1.99.5 | Bcav_3289 | -
sn-Glycerol-1-phosphate:NADP 2-oxidoreductase | H(+) + NADPH + glycerone phosphate ⇌ sn-glycerol 1-phosphate(2-) + NADP(+) | intracellular | 1.1.1.261 | MetaCyc_GI1Z_1523_MONOMER | -
Geranylgeranyl diphosphate:sn-glyceryl phosphate geranylgeranyltransferase | diphosphate(3-) + sn-3-O-(geranylgeranyl)glycerol 1-phosphate(2-) ⇌ sn-glycerol 1-phosphate(2-) + Geranylgeranyl diphosphate | intracellular | 2.5.1.41 | MetaCyc_GI1Z_3537_MONOMER | -
CTP:sn-glycerol-3-phosphate cytidylyltransferase | H(+) + diphosphate(3-) + CDP-glycerol(2-) ⇌ H(+) + CTP(3-) + sn-glycerol 3-phosphate(2-) | intracellular | 2.7.7.39 | Bcav_0992 | -
CTP:phosphatidate cytidyltransferase | H(+) + diphosphate(3-) + a CDP-diacylglycerol ⇌ H(+) + a 1,2-diacylglycerol-3-phosphate + CTP(3-) | intracellular | 2.7.7.41 | Bcav_2503 or MetaCyc_GI1Z_2540_MONOMER | -
acyl-CoA:1-acyl-sn-glycerol-3-phosphate 2-O-acyltransferase | a 1,2-diacylglycerol-3-phosphate + CoA ⇌ 1-acyl-sn-glycerol 3-phosphate + acyl-CoA | intracellular | 2.3.1.51 | Bcav_1904 or Bcav_2149 | -
acyl-CoA:sn-glycerol-3-phosphate 1-O-acyltransferase | CoA + 1-acyl-sn-glycerol 3-phosphate ⇌ acyl-CoA + sn-glycerol 3-phosphate(2-) | intracellular | 2.3.1.15 | - | -
sn-Glycero-3-phosphocholine glycerophosphohydrolase | H2O + L-alpha-glycerophosphocholine ⇌ H(+) + sn-glycerol 3-phosphate(2-) + choline | intracellular | 3.1.4.2, 3.1.4.46 | Bcav_0683 or Bcav_0893 or Bcav_1217 or Bcav_1509 or Bcav_1636 or Bcav_2653 or Bcav_2746 or Bcav_2842 | -
CDP-diacylglycerol:sn-glycerol-3-phosphate 3-phosphatidyltransferase | H(+) + CMP + 3-(3-sn-phosphatidyl)-sn-glycerol 1-phosphate ⇌ a CDP-diacylglycerol + sn-glycerol 3-phosphate(2-) | intracellular | 2.7.8.5 | Bcav_1981 or Bcav_2296 or Bcav_2457 or MetaCyc_GI1Z_2494_MONOMER | -
Phosphatidylglycerophosphate phosphohydrolase | H2O + 3-(3-sn-phosphatidyl)-sn-glycerol 1-phosphate ⇌ sn-glycerol 3-phosphate(2-) + phosphate | intracellular | 3.1.3.27 | - | -
ATP:1,2-diacylglycerol 3-phosphotransferase | H(+) + a 1,2-diacylglycerol-3-phosphate + ADP ⇌ ATP + 1,2-diacyl-sn-glycerol | intracellular | 2.7.1.107 | MetaCyc_GI1Z_381_MONOMER or MetaCyc_GI1Z_2092_MONOMER or MetaCyc_GI1Z_2510_MONOMER | -

Genes: Bcav_1904, Bcav_2149, Bcav_0683, Bcav_0893, Bcav_1217, Bcav_1509, Bcav_1636, Bcav_2653, Bcav_2746, Bcav_2842, Bcav_1590, MetaCyc_GI1Z_1612_MONOMER, Bcav_3289, Bcav_2503, MetaCyc_GI1Z_2540_MONOMER, Bcav_0992, Bcav_1981, Bcav_2296, Bcav_2457, MetaCyc_GI1Z_2494_MONOMER, MetaCyc_GI1Z_1523_MONOMER, MetaCyc_GI1Z_3537_MONOMER, MetaCyc_GI1Z_381_MONOMER, MetaCyc_GI1Z_2092_MONOMER, MetaCyc_GI1Z_2510_MONOMER